Pseudomonas_E_yamanorum_MAG_01_testmultiplegenomes (TheMEMOLab/SalmonMicrobialGenomeAtlas_SMGA): Pentose phosphate pathway
Organism: an organism or community that the file does not name
16 reactions and 14 genes.
The model file names no subsystems; reactions are grouped by the subsystem or pathway that their identifiers have in BiGG, VMH, KEGG or MetaCyc, so a group may be only a fragment of its pathway.

1. ATP D ribose 5 phosphotransferase (R_rxn00772), EC 2.7.1.15
   ATP + D-Ribose -> H+ + ADP + Alpha-D-Ribose 5-phosphate  (cytosol)
   Genes: Pseudomonas_E_yamanorum_MAG_01__testmultiplegenomes.RAST.CDS.356

2. ATP D ribose 5 phosphate diphosphotransferase (R_rxn00770), EC 2.7.6.1
   ATP + Alpha-D-Ribose 5-phosphate -> H+ + AMP + 5-Phospho-alpha-D-ribose 1-diphosphate  (cytosol)
   Genes: unknown gene

3. D ribose 5 phosphate aldose ketose isomerase (R_rxn00777), EC 5.3.1.6
   Alpha-D-Ribose 5-phosphate <-> D-Ribulose 5-phosphate  (cytosol)
   Genes: Pseudomonas_E_yamanorum_MAG_01__testmultiplegenomes.RAST.CDS.3162

4. Sedoheptulose 7 phosphate D glyceraldehyde 3 phosphate glycolaldehyde transferase (R_rxn01200), EC 2.2.1.1
   Glyceraldehyde 3-phosphate + Sedoheptulose 7-phosphate <-> Alpha-D-Ribose 5-phosphate + D-Xylulose 5-phosphate  (cytosol)
   Genes: Pseudomonas_E_yamanorum_MAG_01__testmultiplegenomes.RAST.CDS.2936 or Pseudomonas_E_yamanorum_MAG_01__testmultiplegenomes.RAST.CDS.389

5. 2 deoxy D ribose 5 phosphate acetaldehyde lyase D glyceraldehyde 3 phosphate forming (R_rxn00784), EC 4.1.2.4
   2-Deoxy-D-ribose 5-phosphate <-> Acetaldehyde + Glyceraldehyde 3-phosphate  (cytosol)
   Genes: Pseudomonas_E_yamanorum_MAG_01__testmultiplegenomes.RAST.CDS.360

6. sedoheptulose 7 phosphate D glyceraldehyde 3 phosphate glyceronetransferase (R_rxn01333), EC 2.2.1.2
   Glyceraldehyde 3-phosphate + Sedoheptulose 7-phosphate <-> D-Fructose 6-phosphate + D-Erythrose 4-phosphate  (cytosol)
   Genes: Pseudomonas_E_yamanorum_MAG_01__testmultiplegenomes.RAST.CDS.2829

7. beta D Glucose NAD plus 1 oxoreductase (R_rxn01108), EC 1.1.1.118, 1.1.1.47
   NAD+ + glc_bD <-> H+ + NADH + D Glucono 1 5 lactone  (cytosol)
   Genes: Pseudomonas_E_yamanorum_MAG_01__testmultiplegenomes.RAST.CDS.1041 or Pseudomonas_E_yamanorum_MAG_01__testmultiplegenomes.RAST.CDS.2572

8. beta D Glucose NADP plus 1 oxoreductase (R_rxn01109), EC 1.1.1.119, 1.1.1.47
   NADP+ + glc_bD <-> H+ + NADPH + D Glucono 1 5 lactone  (cytosol)
   Genes: Pseudomonas_E_yamanorum_MAG_01__testmultiplegenomes.RAST.CDS.2572 or Pseudomonas_E_yamanorum_MAG_01__testmultiplegenomes.RAST.CDS.1041

9. ATP D Gluconate 6 phosphotransferase (R_rxn01275), EC 2.7.1.12
   ATP + D-Gluconate -> H+ + ADP + 6-Phospho-D-gluconate  (cytosol)
   Genes: Pseudomonas_E_yamanorum_MAG_01__testmultiplegenomes.RAST.CDS.2378

10. 6 phospho D gluconate NADP plus 2 oxidoreductase (R_rxn01475), EC 1.1.1.43
   NADP+ + 6-Phospho-D-gluconate <-> NADPH + 6-Phospho-2-dehydro-D-gluconate  (cytosol)
   Genes: Pseudomonas_E_yamanorum_MAG_01__testmultiplegenomes.RAST.CDS.3488

11. 6 Phospho D gluconate hydro lyase2 dehydro 3 deoxy 6 phospho D gluconate forming (R_rxn01477), EC 4.2.1.12
   6-Phospho-D-gluconate -> H2O + 2-Dehydro-3-deoxy-D-gluconate 6-phosphate  (cytosol)
   Genes: Pseudomonas_E_yamanorum_MAG_01__testmultiplegenomes.RAST.CDS.267

12. 2 dehydro 3 deoxy D gluconate 6 phosphate D glyceraldehyde 3 phosphate lyase (R_rxn03884), EC 4.1.2.-, 4.1.2.14
   2-Dehydro-3-deoxy-D-gluconate 6-phosphate -> Pyruvate + Glyceraldehyde 3-phosphate  (cytosol)
   Genes: Pseudomonas_E_yamanorum_MAG_01__testmultiplegenomes.RAST.CDS.738

13. 6 Phospho D gluconate hydro lyase2 dehydro 3 deoxy 6 phospho D gluconate forming (R_rxn15296), EC 4.2.1.12
   6-Phospho-D-gluconate -> H2O + 2-Dehydro-3-deoxy-D-galactonate 6-phosphate  (cytosol)
   Genes: Pseudomonas_E_yamanorum_MAG_01__testmultiplegenomes.RAST.CDS.267

14. 6 Phospho D glucono 1 5 lactone lactonohydrolase (R_rxn01476), EC 3.1.1.31
   H2O + 6-phospho-D-glucono-1,5-lactone -> H+ + 6-Phospho-D-gluconate  (cytosol)
   Genes: Pseudomonas_E_yamanorum_MAG_01__testmultiplegenomes.RAST.CDS.739

15. R02750 (R_rxn01987), EC 2.7.1.15
   H+ + ADP + 2-Deoxy-D-ribose 5-phosphate <-> ATP + Deoxyribose  (cytosol)
   Genes: Pseudomonas_E_yamanorum_MAG_01__testmultiplegenomes.RAST.CDS.356

16. ATP ribose 1 5 bisphosphate phosphotransferase (R_rxn04651), EC 2.7.4.23
   ATP + D-Ribose 1,5-bisphosphate -> H+ + ADP + 5-Phospho-alpha-D-ribose 1-diphosphate  (cytosol)
   Genes: Pseudomonas_E_yamanorum_MAG_01__testmultiplegenomes.RAST.CDS.2291

Genes: Pseudomonas_E_yamanorum_MAG_01__testmultiplegenomes.RAST.CDS.356, Pseudomonas_E_yamanorum_MAG_01__testmultiplegenomes.RAST.CDS.3162, Pseudomonas_E_yamanorum_MAG_01__testmultiplegenomes.RAST.CDS.360, Pseudomonas_E_yamanorum_MAG_01__testmultiplegenomes.RAST.CDS.1041, Pseudomonas_E_yamanorum_MAG_01__testmultiplegenomes.RAST.CDS.2572, Pseudomonas_E_yamanorum_MAG_01__testmultiplegenomes.RAST.CDS.2936, Pseudomonas_E_yamanorum_MAG_01__testmultiplegenomes.RAST.CDS.389, Pseudomonas_E_yamanorum_MAG_01__testmultiplegenomes.RAST.CDS.2378, Pseudomonas_E_yamanorum_MAG_01__testmultiplegenomes.RAST.CDS.2829, Pseudomonas_E_yamanorum_MAG_01__testmultiplegenomes.RAST.CDS.3488, Pseudomonas_E_yamanorum_MAG_01__testmultiplegenomes.RAST.CDS.739, Pseudomonas_E_yamanorum_MAG_01__testmultiplegenomes.RAST.CDS.267, Pseudomonas_E_yamanorum_MAG_01__testmultiplegenomes.RAST.CDS.738, Pseudomonas_E_yamanorum_MAG_01__testmultiplegenomes.RAST.CDS.2291